Galactose metabolism - Stenotrophomonas maltophilia JV3
KEGG pathway buj00052
Organism: Stenotrophomonas maltophilia JV3 (Prokaryotes > Bacteria > other Gammaproteobacteria > Stenotrophomonas)
Genes are placed on KEGG's reference pathway by orthology. The organism may not use every step.
Class: Metabolism > Carbohydrate metabolism

[Reactions]
  UDP-alpha-D-galactose <=> UDP-glucose. UDP-glucose <=> UDP-alpha-D-galactose (R00291, EC 5.1.3.2). Catalysed by UDP-glucose 4-epimerase: BurJV3_2863.
  D-Tagatose 6-phosphate <=> D-Tagatose 1,6-bisphosphate. D-Tagatose 6-phosphate + ATP <=> D-Tagatose 1,6-bisphosphate + ADP (R03236, EC 2.7.1.11). Catalysed by ATP-dependent phosphofructokinase / diphosphate-dependent phosphofructokinase: BurJV3_3336.
  D-Tagatose 1,6-bisphosphate <=> Glycerone phosphate + D-Glyceraldehyde 3-phosphate (R01069, EC 4.1.2.40). Catalysed by D-tagatose-1,6-bisphosphate aldolase subunit GatZ/KbaZ: BurJV3_3864.
  alpha-D-Glucose <=> alpha-D-Glucose 6-phosphate. ATP + alpha-D-Glucose <=> ADP + alpha-D-Glucose 6-phosphate (R01786, EC 2.7.1.2). Catalysed by glucokinase: BurJV3_1578, BurJV3_1824, BurJV3_3468.
  Sucrose => D-Glucose + D-Fructose. Sucrose + H2O <=> D-Fructose + D-Glucose (R00801, EC 3.2.1.20). Catalysed by alpha-glucosidase: BurJV3_1013, BurJV3_1015, BurJV3_3861.
  D-Glucose 1-phosphate <=> UDP-glucose. UTP + D-Glucose 1-phosphate <=> Diphosphate + UDP-glucose (R00289, EC 2.7.7.9). Catalysed by UTP--glucose-1-phosphate uridylyltransferase: BurJV3_1698.
  D-Glucose 1-phosphate <=> alpha-D-Glucose 6-phosphate (R00959, EC 5.4.2.2). Catalysed by phosphomannomutase / phosphoglucomutase: BurJV3_0314, BurJV3_0529.
  D-Galactosamine 6-phosphate => D-Tagatose 6-phosphate. D-Galactosamine 6-phosphate + H2O <=> D-Tagatose 6-phosphate + Ammonia (R08365, EC 3.5.99.-). Catalysed by D-galactosamine 6-phosphate deaminase/isomerase: BurJV3_3862.
